Rhodosporidium toruloides-GEM_v1.3.0 (ranaabarghout/kinGEMs): Ascorbate and aldarate metabolism
Organism: Rhodotorula toruloides NP11
3 reactions and 2 genes.
The model file names no subsystems; reactions are grouped by the subsystem or pathway that their identifiers have in BiGG, VMH, KEGG or MetaCyc, so a group may be only a fragment of its pathway.

- 2 glutathione + dehydroascorbate -> glutathione disulfide + ascorbate in the cytoplasm. glutathione:dehydroascorbate oxidoreductase (EC 1.8.5.1, 2.5.1.18), encoded by RHTO_00710. Included by getModelFromHomology
- 2 glutathione + dehydroascorbate -> glutathione disulfide + ascorbate in the peroxisome. Glutathione S-transferase omega-like 2 (EC 2.5.1.18) (Extracellular mutant protein 4) (Glutathione-dependent dehydroascorbate reductase) (EC 1.8.5.1), encoded by RHTO_00710. Included by getModelFromHomology
- 2 H2O + NAD + D-Glucuronolactone -> 3 H+ + NADH + D-Glucarate in the cytoplasm. D-Glucuronolactone:NAD+ oxidoreductase (EC 1.2.1.3), encoded by RHTO0S_21e01882g. Included by getModelFromHomology